Degradation of aromatic compounds - Levilactobacillus brevis KB290
KEGG pathway lbk01220
Organism: Levilactobacillus brevis KB290 (Prokaryotes > Bacteria > Bacilli > Levilactobacillus)
Derived from the reference map by orthology, which does not show that the pathway is active here.
Only part of this genome's gene assignments is listed here.
Class: Pathway map

Reactions:
Acetaldehyde => Acetyl-CoA. Acetaldehyde + CoA + NAD+ <=> Acetyl-CoA + NADH + H+ (R00228, EC 1.2.1.10). Catalysed by acetaldehyde dehydrogenase / alcohol dehydrogenase: LVISKB_0118.
4-Methylbenzyl alcohol => p-Tolualdehyde. 4-Methylbenzyl alcohol + NAD+ <=> p-Tolualdehyde + NADH + H+ (R05282, EC 1.1.1.90). Catalysed by aryl-alcohol dehydrogenase: LVISKB_1060.
2-Methylbenzyl alcohol => 2-Methylbenzaldehyde. 2-Methylbenzyl alcohol + NAD+ <=> 2-Methylbenzaldehyde + NADH + H+ (R05348, EC 1.1.1.90). Catalysed by aryl-alcohol dehydrogenase: LVISKB_1060.
3-Methylbenzyl alcohol => 3-Methylbenzaldehyde. 3-Methylbenzyl alcohol + NAD+ <=> 3-Methylbenzaldehyde + NADH + H+ (R05347, EC 1.1.1.90). Catalysed by aryl-alcohol dehydrogenase: LVISKB_1060.
Benzyl alcohol => Benzaldehyde. Benzyl alcohol + NAD+ <=> Benzaldehyde + NADH + H+ (R01763, EC 1.1.1.90). Catalysed by aryl-alcohol dehydrogenase: LVISKB_1060.
2-Carboxy-2,5-dihydro-5-oxofuran-2-acetate => 2-Oxo-2,3-dihydrofuran-5-acetate. 2-Carboxy-2,5-dihydro-5-oxofuran-2-acetate <=> 2-Oxo-2,3-dihydrofuran-5-acetate + CO2 (R03470, EC 4.1.1.44). Catalysed by 4-carboxymuconolactone decarboxylase: LVISKB_1950.
1-Hydroxymethylnaphthalene => 1-Naphthaldehyde. 1-Hydroxymethylnaphthalene + NAD+ <=> 1-Naphthaldehyde + NADH + H+ (R06917, EC 1.1.1.1). Catalysed by acetaldehyde dehydrogenase / alcohol dehydrogenase: LVISKB_0118; alcohol dehydrogenase, propanol-preferring: LVISKB_0260, LVISKB_0951.
(2-Naphthyl)methanol => 2-Naphthaldehyde. (2-Naphthyl)methanol + NAD+ <=> 2-Naphthaldehyde + NADH + H+ (R06927, EC 1.1.1.1). Catalysed by acetaldehyde dehydrogenase / alcohol dehydrogenase: LVISKB_0118; alcohol dehydrogenase, propanol-preferring: LVISKB_0260, LVISKB_0951.
